Cardiolipin Biosynthesis CL(i-12:0/i-12:0/24:0/a-25:0) (SMP0554130)

Organism: Bos taurus
Category: Metabolite Pathway / Metabolic
Propagated by homology from SMP0376008

Description
Cardiolipin (CL) is an important component of the inner mitochondrial membrane where it constitutes about 20% of the total lipid composition. It is essential for the optimal function of numerous enzymes that are involved in mitochondrial energy metabolism (Wikipedia). Cardiolipin biosynthesis occurs mainly in the mitochondria, but there also exists an alternative synthesis route for CDP-diacylglycerol that takes place in the endoplasmic reticulum. This second route may supplement this pathway. All membrane-localized enzymes are coloured dark green in the image. First, dihydroxyacetone phosphate (or glycerone phosphate) from glycolysis is used by the cytosolic enzyme glycerol-3-phosphate dehydrogenase [NAD(+)] to synthesize sn-glycerol 3-phosphate. Second, the mitochondrial outer membrane enzyme glycerol-3-phosphate acyltransferase esterifies an acyl-group to the sn-1 position of sn-glycerol 3-phosphate to form 1-acyl-sn-glycerol 3-phosphate (lysophosphatidic acid or LPA). Third, the enzyme 1-acyl-sn-glycerol-3-phosphate acyltransferase converts LPA into phosphatidic acid (PA or 1,2-diacyl-sn-glycerol 3-phosphate) by esterifying an acyl-group to the sn-2 position of the glycerol backbone. PA is then transferred to the inner mitochondrial membrane to continue cardiolipin synthesis. Fourth, magnesium-dependent phosphatidate cytidylyltransferase catalyzes the conversion of PA into CDP-diacylglycerol. Fifth, CDP-diacylglycerol--glycerol-3-phosphate 3-phosphatidyltransferase synthesizes phosphatidylglycerophosphate (PGP). Sixth, phosphatidylglycerophosphatase and protein-tyrosine phosphatase dephosphorylates PGP to form phosphatidylglycerol (PG). Last, cardiolipin synthase catalyzes the synthesis of cardiolipin by transferring a phosphatidyl group from a second CDP-diacylglycerol to PG. It requires a divalent metal cation cofactor.

Reactions among these elements
1. Dihydroxyacetone phosphate + NADH => Glycerol 3-phosphate + NAD; catalyst: Glycerol-3-phosphate dehydrogenase [NAD(+)], cytoplasmic (GPD1)
2. Isododecanoyl-CoA + Glycerol 3-phosphate => Coenzyme A + LysoPA(i-12:0/0:0); catalyst: Glycerol-3-phosphate acyltransferase
3. LysoPA(i-12:0/0:0) + Isododecanoyl-CoA => PA(i-12:0/i-12:0) + Coenzyme A; catalyst: 1-Acyl-sn-glycerol-3-phosphate acyltransferase epsilon
4. Cytidine triphosphate + PA(i-12:0/i-12:0) => Pyrophosphate + CDP-DG(i-12:0/i-12:0); catalyst: Phosphatidate cytidylyltransferase 2
5. CDP-DG(i-12:0/i-12:0) + Glycerol 3-phosphate => PGP(i-12:0/i-12:0) + Cytidine monophosphate; catalyst: CDP-diacylglycerol--glycerol-3-phosphate 3-phosphatidyltransferase, mitochondrial

Proteins
Glycerol-3-phosphate dehydrogenase [NAD(+)], cytoplasmic (GPD1, Q5EA88); Glycerol-3-phosphate dehydrogenase [NAD(+)], cytoplasmic (GPD1, Q2HJE6); Phosphatidate cytidylyltransferase 2 (CDS2, A0JNC1); CDP-diacylglycerol--glycerol-3-phosphate 3-phosphatidyltransferase, mitochondrial (PGS1, Q2KJ28); Glycerol-3-phosphate acyltransferase; 1-Acyl-sn-glycerol-3-phosphate acyltransferase epsilon; Phosphatidylglycerophosphatase and protein-tyrosine phosphatase 1; Cardiolipin synthase

Genes in the diagram
GPAM, AGPAT4, PTPMT1, CRLS1

Metabolites
CDP-DG(i-12:0/i-12:0); Coenzyme A; Cytidine monophosphate; Cytidine triphosphate; Dihydroxyacetone phosphate; Glycerol 3-phosphate; Hydrogen Ion; Isododecanoyl-CoA; LysoPA(i-12:0/0:0); NAD; NADH; PA(i-12:0/i-12:0); PG(16:0/16:0); PGP(i-12:0/i-12:0); Phosphate; Pyrophosphate; Water

References
PMID 16305752, PMID 16276094, PMID 19393038